One subsystem of Path2Models BMID000000142104, a genome-scale metabolic model of Nonlabens dokdonensis (strain DSM 17205 / KCTC 12402 / DSW-6): 14 reactions and 10 genes.
The model assigns no subsystems; reactions are grouped by the KEGG pathway of their KEGG reaction, so a group may be only a fragment of its pathway. Arrows are two-way because the pipeline did not curate directions.

- H(+) + UDP-N-acetylmuramoyl-L-alanyl-D-glutamyl-6-carboxy-L-lysyl-D-alanyl-D-alanine + ADP + phosphate <=> UDP-N-acetylmuramoyl-L-alanyl-D-gamma-glutamyl-meso-2,6-diaminoheptanedioate(4-) + ATP + D-alanyl-D-alanine in the intracellular. UDP-N-acetylmuramoyl-L-alanyl-D-glutamyl-meso-2,6-diaminoheptanedioate:D-alanyl-D-alanine ligase(ADP-forming) (EC 6.3.2.10, 6.3.2.15), encoded by DDD_2010.
- H(+) + D-alanyl-D-alanine + ADP + phosphate <=> 2 D-alanine zwitterion + ATP in the intracellular. D-alanine:D-alanine ligase (ADP-forming) (EC 6.3.2.4), encoded by DDD_0561.
- H(+) + ADP + UDP-N-acetyl-alpha-D-muramoyl-L-alanyl-gamma-D-glutamyl-L-lysyl-D-alanyl-D-alanine + phosphate <=> ATP + D-alanyl-D-alanine + UDP-N-acetylmuramoyl-L-alanyl-D-gamma-glutamyl-L-lysine(3-) in the intracellular. UDP-N-acetylmuramoyl-L-alanyl-D-glutamyl-L-lysine:alanyl-D-alanine ligase (ADP-forming) (EC 6.3.2.10), encoded by DDD_2010.
- H(+) + UDP-N-acetylmuramoyl-L-alanyl-D-gamma-glutamyl-meso-2,6-diaminoheptanedioate(4-) + ADP + phosphate <=> ATP + meso-2,6-diaminopimelic acid dizwitterion + UDP-N-acetylmuramoyl-L-alanyl-D-glutamate(4-) in the intracellular. UDP-N-acetylmuramoyl-L-alanyl-D-glutamate:(L)-meso-2,6-diaminoheptanedioate gamma-ligase (ADP-forming) (EC 6.3.2.13), encoded by DDD_0802.
- H(+) + ADP + phosphate + UDP-N-acetylmuramoyl-L-alanyl-D-glutamate(4-) <=> UDP-N-acetylmuramoyl-L-alaninate(3-) + ATP + D-glutamate in the intracellular. UDP-N-acetylmuramoyl-L-alanine:D-glutamate ligase(ADP-forming) (EC 6.3.2.9), encoded by DDD_0800.
- H(+) + UDP-N-acetylmuramoyl-L-alaninate(3-) + ADP + phosphate <=> ATP + L-alanine zwitterion + UDP-N-acetyl-alpha-D-muramate in the intracellular. UDP-N-acetylmuramate:L-alanine ligase (ADP-forming) (EC 6.3.2.8), encoded by DDD_0797.
- H(+) + NADH(2-) + UDP-N-acetyl-3-O-(1-carboxylatovinyl)-alpha-D-glucosamine <=> UDP-N-acetyl-alpha-D-muramate + NAD(+) in the intracellular. UDP-N-acetylmuramate:NADP+ oxidoreductase (EC 1.1.1.158), encoded by DDD_0581.
- H(+) + UDP-N-acetyl-3-O-(1-carboxylatovinyl)-alpha-D-glucosamine + NADPH <=> NADP(+) + UDP-N-acetyl-alpha-D-muramate in the intracellular. UDP-N-acetylmuramate:NADP+ oxidoreductase (EC 1.1.1.158), encoded by DDD_0581.
- H2O + Undecaprenyl diphosphate <=> H(+) + ditrans,octacis-undecaprenyl phosphate + phosphate in the intracellular. undecaprenyl-diphosphate phosphohydrolase (EC 3.6.1.27), encoded by DDD_1606.
- undecaprenyldiphosphonato-N-acetylmuramoyl-L-alanyl-D-gamma-glutamyl-L-lysyl-D-alanyl-D-alanine + UMP(2-) <=> UDP-N-acetyl-alpha-D-muramoyl-L-alanyl-gamma-D-glutamyl-L-lysyl-D-alanyl-D-alanine + ditrans,octacis-undecaprenyl phosphate in the intracellular. UDPMurAc(oyl-L-Ala-D-gamma-Glu-L-Lys-D-Ala-D-Ala):undecaprenyl-phosphate phospho-N-acetylmuramoyl-pentapeptide-transferase (EC 2.7.8.13), encoded by DDD_0801.
- UDP-N-acetylmuramoyl-L-alanyl-D-glutamyl-6-carboxy-L-lysyl-D-alanyl-D-alanine + ditrans,octacis-undecaprenyl phosphate <=> N-acetylmuramoyl-L-alanyl-D-glutamyl-meso-2,6-diaminopimelyl-D-alanyl-D-alanine-diphosphoundecaprenol + UMP(2-) in the intracellular. UDP-N-acetylmuramoyl-L-alanyl-gamma-D-glutamyl-meso-2,6-diaminopimeloyl-D-alanyl-D-alanine:undecaprenyl-phosphate phospho-N-acetylmuramoyl-pentapeptide-transferase (EC 2.7.8.13), encoded by DDD_0801.
- H(+) + N-acetylmuramoyl-L-alanyl-D-glutamyl-meso-2,6-diaminopimelyl-D-alanyl-D-alanine-diphosphoundecaprenyl-N-acetylglucosamine + UDP <=> N-acetylmuramoyl-L-alanyl-D-glutamyl-meso-2,6-diaminopimelyl-D-alanyl-D-alanine-diphosphoundecaprenol + UDP-N-acetyl-alpha-D-glucosamine(2-) in the intracellular. UDP-N-acetyl-D-glucosamine:undecaprenyl-diphospho-N-acetylmuramoyl-L-alanyl-gamma-D-glutamyl-meso-2,6-diaminopimeloyl-D-alanyl-D-alanine 4-beta-N-acetylglucosaminlytransferase (EC 2.4.1.227), encoded by DDD_0798.
- UDP-N-acetyl-alpha-D-glucosamine(2-) + phosphoenolpyruvate <=> UDP-N-acetyl-3-O-(1-carboxylatovinyl)-alpha-D-glucosamine + phosphate in the intracellular. Phosphoenolpyruvate:UDP-N-acetyl-D-glucosamine 1-carboxyvinyl-transferase (EC 2.5.1.7), encoded by DDD_2904.
- H(+) + undecaprenyldiphosphonato-N-acetyl-(N-acetylglucosaminyl)muramoyl-L-alanyl-gamma-D-glutamyl-L-lysyl-D-alanyl-D-alanine + UDP <=> undecaprenyldiphosphonato-N-acetylmuramoyl-L-alanyl-D-gamma-glutamyl-L-lysyl-D-alanyl-D-alanine + UDP-N-acetyl-alpha-D-glucosamine(2-) in the intracellular. UDP-N-acetyl-D-glucosamine:N-acetyl-alpha-D-muramyl(oyl-L-Ala-gamma-D-Glu-L-Lys-D-Ala-D-Ala)-diphosphoundecaprenol 4-beta-N-acetylglucosaminlytransferase (EC 2.4.1.227), encoded by DDD_0798.

Subsystem: Peptidoglycan biosynthesis